Sulfur metabolism in [Clostridium] phoceensis (metagenomic species pangenome msp_0478)
Subsystem of Gut microbiome atlas model msp_0478, a genome-scale metabolic model of [Clostridium] phoceensis (metagenomic species pangenome msp_0478). It holds 6 reactions.
The model file names no subsystems; reactions are grouped by the subsystem or pathway that their identifiers have in BiGG, VMH, KEGG or MetaCyc, so a group may be only a fragment of its pathway.

1. 3'-Phospho-5'-adenylyl sulfate 3'(2')-phosphohydrolase (rxn00360), EC 3.1.3.7
   H2O + 3-phosphoadenylylsulfate => Phosphate + H+ + APS  (cytosol)

2. Sulfur:oxygen oxidoreductase (rxn00565), EC 1.13.11.18
   H2O + O2 + S => H+ + Sulfite  (cytosol)

3. Sulfite:oxygen oxidoreductase (rxn00383), EC 1.8.3.1
   H2O + O2 + Sulfite => H2O2 + Sulfate + H+  (cytosol)

4. hydrogen-sulfide:NADP+ oxidoreductase (rxn00623), EC 1.8.1.2, 1.8.2.2
   3 NADPH + 4 H+ + Sulfite => 3 H2O + 3 NADP + H2S  (cytosol)

5. adenosine 3',5'-bisphosphate,sulfite:oxidized-thioredoxin oxidoreductase (rxn05239), EC 1.8.4.8
   3-phosphoadenylylsulfate + trdrd => Adenosine 3-5-bisphosphate + Sulfite + trdox  (cytosol)

6. alkanesulfonate, reduced-FMN:oxygen oxidoreductase (rxn07204), EC 1.14.14.5
   O2 + FMNH2 + Alkanesulfonate => H2O + FMN + Sulfite + RCHO  (cytosol)